Pathway: Cationic antimicrobial peptide (CAMP) resistance - Lactiplantibacillus plantarum ZJ316
KEGG pathway lpt01503
Organism: Lactiplantibacillus plantarum ZJ316 (Prokaryotes > Bacteria > Bacilli > Lactiplantibacillus)
Derived from the reference map by orthology, which does not show that the pathway is active here.
Class: Human Diseases > Drug resistance: antimicrobial

[Interactions and regulation (reference wiring, genes placed by orthology)]
- dltD binds dltB.
- dltC2/dltC1 binds D-Alanine.

[Genes]
- lytH (zj316_1963): putative cell wall amidase lyt [K01448; EC 3.5.1.28]
- htrA (zj316_0262): Serine protease HtrA [K04771; EC 3.4.21.107]
- dltA (zj316_1981): D-alanine--poly(phosphoribitol) ligase subunit 1 [K03367; EC 6.1.1.13]
- dltB (zj316_1980): D-alanyl transfer protein DltB [K03739]
- dltC2 (zj316_1453): D-alanine--poly(phosphoribitol) ligase subunit 2-2 [K14188; EC 6.1.1.13]
- dltC1 (zj316_1979): D-alanine--poly(phosphoribitol) ligase subunit 2-1 [K14188; EC 6.1.1.13]
- dltD (zj316_1978): Poly(Glycerophosphate chain) D-alanine transfer protein DltD [K03740]
- zj316_0759: Lysyl-tRNA synthetase (Class II) [K14205; EC 2.3.2.3]
